Roseibacterium-elongatum (paromita98/RECONSTRUCTION-OF-GENOME-SCALE-METABOLIC-MODEL): linustatin bioactivation
Organism: Roseicyclus elongatus
15 reactions and 1 gene.

- H2O + CELB → 2 beta-D-Glucose in the cytosol. cellobiose glucohydrolase (EC 3.2.1.21), encoded by NZ_CP004372_1_2945859_2946878.
- H2O + CELB → 2 D-Glucose in the cytosol. cellobiose glucohydrolase (EC 3.2.1.21), encoded by NZ_CP004372_1_2945859_2946878.
- H2O + alpha-Methyl-D-glucoside ⇌ D-Glucose + Methanol in the cytosol. beta-glucosidase (methyl-alpha-D-glucoside) (EC 3.2.1.21), encoded by NZ_CP004372_1_2945859_2946878.
- H2O + beta-Methylglucoside ⇌ D-Glucose + Methanol in the cytosol. beta-glucosidase (EC 3.2.1.21), encoded by NZ_CP004372_1_2945859_2946878.
- H2O + beta-D-Glucosyl-2-coumarinate → D-Glucose + 2-Coumarinate in the cytosol. beta-D-Glucosyl-2-coumarinate glucohydrolase (EC 3.2.1.21), encoded by NZ_CP004372_1_2945859_2946878.
- H2O + D-Glucoside → D-Glucose + ROH in the cytosol. D-Glucoside glucohydrolase (EC 3.2.1.21), encoded by NZ_CP004372_1_2945859_2946878.
- H2O + Cyanoglycoside → D-Glucose + Cyanohydrin in the cytosol. Cyanoglycoside glucohydrolase (EC 3.2.1.21), encoded by NZ_CP004372_1_2945859_2946878.
- H2O + beta-Cellobiose → 2 beta-D-Glucose in the cytosol. cellobiose glucohydrolase (EC 3.2.1.21), encoded by NZ_CP004372_1_2945859_2946878.
- H2O + alpha-Cellobiose → 2 ALPHA-D-GLUCOSE in the cytosol. cellobiose glucohydrolase (EC 3.2.1.21), encoded by NZ_CP004372_1_2945859_2946878.
- H2O + Cyanoglycoside → beta-D-Glucose + Cyanohydrin in the cytosol. Cyanoglycoside glucohydrolase (EC 3.2.1.21), encoded by NZ_CP004372_1_2945859_2946878.
- H2O + Cyanoglycoside → Cyanohydrin + ALPHA-D-GLUCOSE in the cytosol. Cyanoglycoside glucohydrolase (EC 3.2.1.21), encoded by NZ_CP004372_1_2945859_2946878.
- H2O + beta-D-Glucosyl-2-coumarinate → beta-D-Glucose + 2-Coumarinate in the cytosol. beta-D-Glucosyl-2-coumarinate glucohydrolase (EC 3.2.1.21), encoded by NZ_CP004372_1_2945859_2946878.
- H2O + beta-D-Glucosyl-2-coumarinate → 2-Coumarinate + ALPHA-D-GLUCOSE in the cytosol. beta-D-Glucosyl-2-coumarinate glucohydrolase (EC 3.2.1.21), encoded by NZ_CP004372_1_2945859_2946878.
- H2O + Cellulose → beta-D-Glucose in the cytosol. 1,4-beta-D-Glucan glucohydrolase (EC 3.2.1.21), encoded by NZ_CP004372_1_2945859_2946878.
- 499 H2O + Cellulose-e0 → 500 D-Glucose in the extracellular space. Extracellular cellulose degradation (EC 3.2.1.21), encoded by NZ_CP004372_1_2945859_2946878.